One subsystem of Path2Models BMID000000141397, a genome-scale metabolic model of Syntrophothermus lipocalidus (strain DSM 12680 / TGB-C1): 1 reaction.
The model assigns no subsystems; reactions are grouped by the KEGG pathway of their KEGG reaction, so a group may be only a fragment of its pathway. Arrows are two-way because the pipeline did not curate directions.

reaction | equation | compartment | EC | gene rule | PMID
Protocatechuate:oxygen 3,4-oxidoreductase (decyclizing) | 2 H(+) + 3-carboxy-cis,cis-muconate(3-) <-> 3,4-dihydroxybenzoate + dioxygen | intracellular | 1.13.11.3 | - | -

Subsystem: Polycyclic aromatic hydrocarbon degradation